Pyruvate metabolism in an organism or community that the file does not name
Subsystem of P1_A10 (Mvgnu/glyclact), a genome-scale metabolic model of an organism or community that the file does not name. It holds 19 reactions and 33 genes.
The model file names no subsystems; reactions are grouped by the subsystem or pathway that their identifiers have in BiGG, VMH, KEGG or MetaCyc, so a group may be only a fragment of its pathway.

1. Acetate kinase (ACKr), EC 2.7.2.1, 2.7.2.15
   Acetate + ATP <-> Acetyl phosphate + ADP  (cytosol)
   Genes: BGGIACJH_00924 or BGGIACJH_01325

2. Phosphotransacetylase (PTAr), EC 2.3.1.8
   Acetyl-CoA + Phosphate <-> Acetyl phosphate + CoA  (cytosol)
   Genes: BGGIACJH_00923

3. 2-alpha-Hydroxyethylthiamine diphosphate lipoamide (ACLS_d)
   Hydroxy ethyl Thiamin diphosphate + Lipoamide <-> S-Acetyldihydrolipoamide + Thiamine diphosphate  (cytosol)
   Genes: BGGIACJH_00021 or BGGIACJH_00022

4. Acetyl-CoA synthetase (ACS), EC 6.2.1.1
   Acetate + ATP + CoA -> Acetyl-CoA + AMP + Diphosphate  (cytosol)
   Genes: BGGIACJH_04368

5. Acetaldehyde dehydrogenase (acetylating) (ACALD), EC 1.2.1.10
   Acetaldehyde + CoA + NAD+ <-> Acetyl-CoA + H+ + NADH  (cytosol)
   Genes: BGGIACJH_03976 or BGGIACJH_04471

6. (S)-Malate:(acceptor) oxidoreductase (DMALRED), EC 1.1.5.4
   FAD + L-Malate -> FADH2 + Oxaloacetate  (cytosol)
   Genes: BGGIACJH_01620

7. Oxaloacetate decarboxylase (OAADC), EC 1.1.1.38, 1.1.1.40, 4.1.1.3
   H+ + Oxaloacetate -> CO2 + Pyruvate  (cytosol)
   Genes: BGGIACJH_01324

8. D3AIBT
   D-3-Amino-isobutanoate + Pyruvate <-> 2-Methyl-3-oxopropanoate + L-Alanine  (cytosol)

9. D-lactate dehydrogenase (LDH_D), EC 1.1.1.28
   D-Lactate + NAD+ <-> H+ + NADH + Pyruvate  (cytosol)
   Genes: BGGIACJH_00333 or BGGIACJH_01056

10. Pyruvate formate lyase (PFL), EC 2.3.1.54
   CoA + Pyruvate -> Acetyl-CoA + Formate  (cytosol)
   Genes: BGGIACJH_00852 or (BGGIACJH_00851 and BGGIACJH_00852) or (BGGIACJH_00852 and BGGIACJH_03958) or (BGGIACJH_03733 and BGGIACJH_03734) or (BGGIACJH_04467 and BGGIACJH_04468) or (BGGIACJH_00851 and BGGIACJH_00852 and BGGIACJH_03958)

11. Pyruvate flavodoxin oxidoreductase (PFOR), EC 1.2.7.-, 1.2.7.1
   CoA + Flavodoxin (oxidized) - obsolete + H+ + Pyruvate -> Acetyl-CoA + CO2 + Flavodoxin (reduced) - obsolete  (cytosol)
   Genes: (BGGIACJH_00340 and BGGIACJH_03355) or (BGGIACJH_00340 and BGGIACJH_04889)

12. Pyruvate decarboxylase (PYRDC), EC 4.1.1.1
   H+ + Pyruvate -> Acetaldehyde + CO2  (cytosol)
   Genes: BGGIACJH_05199

13. Alcohol dehydrogenase  reverse rxn  acetaldehyde   ethanol (ALCD2ir), EC 1.1.1.1, 1.1.1.71
   Acetaldehyde + H+ + NADH <-> Ethanol + NAD+  (cytosol)
   Genes: BGGIACJH_02026 or BGGIACJH_03394

14. Alcohol dehydrogenase (ethanol) (ALCD2x), EC 1.1.1.1, 1.1.1.71
   Ethanol + NAD+ <-> Acetaldehyde + H+ + NADH  (cytosol)
   Genes: BGGIACJH_00129 or BGGIACJH_00262 or BGGIACJH_02026 or BGGIACJH_03394 or BGGIACJH_03976 or BGGIACJH_04469 or BGGIACJH_04605

15. Sodium transport out via ABC system (NAabcO), EC 3.6.3.15, 3.6.3.7
   ATP [cytosol] + H2O [cytosol] + Sodium [cytosol] -> ADP [cytosol] + H+ [cytosol] + Sodium [extracellular space] + Phosphate [cytosol]
   Genes: BGGIACJH_04458

16. GLYCS_I
   Reduced glutathione + Methylglyoxal -> (R)-S-Lactoylglutathione  (cytosol)
   Genes: BGGIACJH_00828

17. GLYCS_II
   H2O + (R)-S-Lactoylglutathione -> Reduced glutathione + H+ + L-Lactate  (cytosol)
   Genes: BGGIACJH_03169

18. MLG
   Reduced glutathione + H+ + Methylglyoxal -> S-lactoyl-glutathione  (cytosol)
   Genes: BGGIACJH_03376

19. SLGH
   H2O + S-lactoyl-glutathione -> Reduced glutathione + 2 H+ + D-Lactate  (cytosol)
   Genes: BGGIACJH_00828